Skeletal Muscle ['T1(81405)'] (ACabbia/tissueModels-distance): Heparan sulfate degradation
Organism: an organism or community that the file does not name
3 reactions and 1 gene.
The model file names no subsystems; reactions are grouped by the subsystem or pathway that their identifiers have in BiGG, VMH, KEGG or MetaCyc, so a group may be only a fragment of its pathway.

1. N-acetylglucosamine-6-sulfatase, lysosomal
   H2O + heparan sulfate, free chain <=> H+ + heparan sulfate, degradation product 1 + sulfate  (lysosome)
   Genes: HGNC:4422

2. N-acetylglucosamine-6-sulfatase, lysosomal
   H2O + heparan sulfate, degradation product 5 <=> H+ + heparan sulfate, degradation product 6 + sulfate  (lysosome)
   Genes: HGNC:4422

3. N-acetylglucosamine-6-sulfatase, lysosomal
   H2O + heparan sulfate, degradation product 11 <=> H+ + heparan sulfate, degradation product 12 + sulfate  (lysosome)
   Genes: HGNC:4422